Pinene, camphor and geraniol degradation - Halomonas sp. SF2003
KEGG pathway haf00907
Organism: Halomonas sp. SF2003 (Prokaryotes > Bacteria > other Gammaproteobacteria > Halomonas)
Derived from the reference map by orthology, which does not show that the pathway is active here.
Class: Metabolism > Metabolism of terpenoids and polyketides

Reactions:
- 3-Hydroxy-3-(4-methylpent-3-en-1-yl)glutaryl-CoA => 7-Methyl-3-oxo-6-octenoyl-CoA. 3-Hydroxy-3-(4-methylpent-3-en-1-yl)glutaryl-CoA <=> 7-Methyl-3-oxo-6-octenoyl-CoA + Acetate (R08090, EC 4.1.3.4). Catalysed by hydroxymethylglutaryl-CoA lyase: C8233_16035.
- 7-Methyl-3-oxo-6-octenoyl-CoA => 5-Methylhex-4-enoyl-CoA. 7-Methyl-3-oxo-6-octenoyl-CoA + CoA <=> 5-Methylhex-4-enoyl-CoA + Acetyl-CoA (R08091, EC 2.3.1.16). Catalysed by acetyl-CoA acyltransferase: C8233_08120.
- (2E)-5-Methylhexa-2,4-dienoyl-CoA => 3-Hydroxy-5-methylhex-4-enoyl-CoA. (2E)-5-Methylhexa-2,4-dienoyl-CoA + H2O <=> 3-Hydroxy-5-methylhex-4-enoyl-CoA (R08093, EC 4.2.1.17). Catalysed by 3-hydroxyacyl-CoA dehydrogenase / enoyl-CoA hydratase / 3-hydroxybutyryl-CoA epimerase / enoyl-CoA isomerase: C8233_08125.
- 3-Hydroxy-5-methylhex-4-enoyl-CoA => 5-Methyl-3-oxo-4-hexenoyl-CoA. 3-Hydroxy-5-methylhex-4-enoyl-CoA + NAD+ <=> 5-Methyl-3-oxo-4-hexenoyl-CoA + NADH + H+ (R08094, EC 1.1.1.35). Catalysed by 3-hydroxyacyl-CoA dehydrogenase / enoyl-CoA hydratase / 3-hydroxybutyryl-CoA epimerase / enoyl-CoA isomerase: C8233_08125.
- 5-Methyl-3-oxo-4-hexenoyl-CoA => 3-Methylcrotonyl-CoA. 5-Methyl-3-oxo-4-hexenoyl-CoA + CoA <=> 3-Methylcrotonyl-CoA + Acetyl-CoA (R08095, EC 2.3.1.16). Catalysed by acetyl-CoA acyltransferase: C8233_08120.
- cis-2-Methyl-5-isopropylhexa-2,5-dienoyl-CoA => 3-Hydroxy-2,6-dimethyl-5-methylene-heptanoyl-CoA. cis-2-Methyl-5-isopropylhexa-2,5-dienoyl-CoA + H2O <=> 3-Hydroxy-2,6-dimethyl-5-methylene-heptanoyl-CoA (R06411, EC 4.2.1.17). Catalysed by 3-hydroxyacyl-CoA dehydrogenase / enoyl-CoA hydratase / 3-hydroxybutyryl-CoA epimerase / enoyl-CoA isomerase: C8233_08125.
- trans-2-Methyl-5-isopropylhexa-2,5-dienoyl-CoA => 3-Hydroxy-2,6-dimethyl-5-methylene-heptanoyl-CoA. trans-2-Methyl-5-isopropylhexa-2,5-dienoyl-CoA + H2O <=> 3-Hydroxy-2,6-dimethyl-5-methylene-heptanoyl-CoA (R06412, EC 4.2.1.17). Catalysed by 3-hydroxyacyl-CoA dehydrogenase / enoyl-CoA hydratase / 3-hydroxybutyryl-CoA epimerase / enoyl-CoA isomerase: C8233_08125.
